One subsystem of AGORA2 Escherichia coli KTE93, a genome-scale metabolic model of Escherichia coli KTE93, version 2.01: 3 reactions and 2 genes.

reaction | equation | compartment | EC | gene rule | PMID
6, 7-Dihydropteridine Reductase | 6,7-dihydrobiopterin + proton + Nicotinamide adenine dinucleotide - reduced => Nicotinamide adenine dinucleotide + 5,6,7,8-tetrahydrobiopterin | cytosol | 1.5.1.34 | A1WE_RS18640 | -
GTP Cyclohydrolase I | GTP + Water => 7,8-dihydroneopterin 3-triphosphate(4-) + Formate + proton | cytosol | 3.5.4.16 | 1182696.3.2514_1.peg | -
NADPH:6, 7-Dihydropteridine Oxidoreductase Ec:1.5.1.34 | 6,7-dihydrobiopterin + proton + Nicotinamide adenine dinucleotide phosphate - reduced => Nicotinamide adenine dinucleotide phosphate + 5,6,7,8-tetrahydrobiopterin | cytosol | - | A1WE_RS18640 | -

Genes: A1WE_RS18640, 1182696.3.2514_1.peg

Subsystem: Tetrahydrobiopterin metabolism